iCN718 strain model 470.2674: Glycerophospholipid metabolism
Organism: Acinetobacter baumannii strain 470.2674
24 reactions and 29 genes.

1. Glycerophosphodiester phosphodiesterase (Glycerophosphocholine), EC 3.1.4.2, 3.1.4.46
   Sn-Glycero-3-phosphocholine + H2O → Choline C5H14NO + Glycerol 3-phosphate + H+  (cytosol)
   Genes: ABAYE0604 or ABAYE0826

2. Glycerol-3-phosphate dehydrogenase (NADP), EC 1.1.1.94
   Glycerol 3-phosphate + NADP+ → Dihydroxyacetone phosphate + H+ + NADPH  (cytosol)
   Genes: ABAYE1223

3. Glycerol-3-phosphate dehydrogenase (menaquinone-8)
   Glycerol 3-phosphate + Menaquinone 8 ⇌ Dihydroxyacetone phosphate + Menaquinol 8  (cytosol)
   Genes: ABAYE0817

4. Glycerol 3 phosphate dehydrogenase  menaquinone 7
   Glycerol 3-phosphate + Menaquinone 7 C46H64O2 ⇌ Dihydroxyacetone phosphate + Menaquinol 7 C46H66O2  (cytosol)
   Genes: ABAYE0817

5. Glycerol 3 phosphate dehydrogenase  NAD, EC 1.1.1.8, 1.1.1.94
   Dihydroxyacetone phosphate + H+ + NADH → Glycerol 3-phosphate + NAD+  (cytosol)
   Genes: ABAYE1223

6. Glycerol-3-phosphate dehydrogenase (ubiquinone-8)
   Glycerol 3-phosphate + Ubiquinone-8 → Dihydroxyacetone phosphate + Ubiquinol-8  (cytosol)
   Genes: ABAYE0817

7. Phosphatidylglycerol synthase (n-C16:0), EC 2.7.8.5
   CDP-1,2-dihexadecanoylglycerol + Glycerol 3-phosphate ⇌ CMP C9H12N3O8P + H+ + Phosphatidylglycerophosphate (dihexadecanoyl, n-C16:0)  (cytosol)
   Genes: ABAYE3463

8. Phosphatidylserine syntase (n-C16:0), EC 2.7.8.8
   CDP-1,2-dihexadecanoylglycerol + L-Serine ⇌ CMP C9H12N3O8P + H+ + Phosphatidylserine (dihexadecanoyl, n-C16:0)  (cytosol)
   Genes: ABAYE0470

9. CLS
   CDP-1,2-dihexadecanoylglycerol + Phosphatidylglycerol (dihexadecanoyl, n-C16:0) ⇌ Cardiolipin (tetrahexadecanoyl, n-C16:0) + CMP C9H12N3O8P  (cytosol)

10. Phosphatidylserine decarboxylase (n-C16:0), EC 4.1.1.65
   H+ + Phosphatidylserine (dihexadecanoyl, n-C16:0) → CO2 + Phosphatidylethanolamine (dihexadecanoyl, n-C16:0)  (cytosol)
   Genes: ABAYE0104

11. PEPHL
   Phosphatidylethanolamine (dihexadecanoyl, n-C16:0) ⇌ 2-Acyl-sn-glycero-3-phosphoethanolamine (n-C16:0) + 0.041 Beta hydroxy dodecanoic acid + 0.015 Decanoic acid + 0.048 Dodecanoic acid + 0.017 Heptadecanoic acid + 0.016 Heptadecenoic acid + 0.281 Hexadecanoic acid + 0.192 Hexadecenoic acid + 0.008 Octadecanoic acid + 0.375 Octadecenoic acid + 0.003 Pentadecanoic acid + 0.003 Tetradecanoic acid  (cytosol)
   Genes: ABAYE1646

12. G3POACTF
   0.041 Beta hydroxy dodecanoic acid + 0.015 Decanoyl acyl carrier protein + 0.048 Dodecanoyl-ACP + Glycerol 3-phosphate + 0.017 Heptadecanoyl-ACP + 0.016 Heptadecenoyl-ACP + 0.281 Hexanoyl acyl carrier protein + 0.192 Hexadecenoyl-ACP + 0.008 Octanoyl acyl carrier protein + 0.375 Octadecenoyl-ACP + 0.003 Pentadecanoyl-ACP + 0.003 Tetradecanoyl-ACP ⇌ 0.958 Acyl carrier protein + 1-acyl-sn-glycerol 3-phosphate  (cytosol)
   Genes: ABAYE0397

13. AGLPACTF
   1-acyl-sn-glycerol 3-phosphate + 0.041 Beta hydroxy dodecanoic acid + 0.015 Decanoyl acyl carrier protein + 0.048 Dodecanoyl-ACP + 0.017 Heptadecanoyl-ACP + 0.016 Heptadecenoyl-ACP + 0.281 Hexanoyl acyl carrier protein + 0.192 Hexadecenoyl-ACP + 0.008 Octanoyl acyl carrier protein + 0.375 Octadecenoyl-ACP + 0.003 Pentadecanoyl-ACP + 0.003 Tetradecanoyl-ACP ⇌ 0.958 Acyl carrier protein + 0.958 1,2-dihexadecanoyl-sn-glycerol 3-phosphate  (cytosol)
   Genes: ABAYE0497

14. CDP-diacylglycerol synthetase (n-C16:0), EC 2.7.7.41
   CTP C9H12N3O14P3 + H+ + 1,2-dihexadecanoyl-sn-glycerol 3-phosphate ⇌ CDP-1,2-dihexadecanoylglycerol + Diphosphate  (cytosol)
   Genes: ABAYE1580

15. PLCE
   Phosphatidylethanolamine (dihexadecanoyl, n-C16:0) ⇌ 1,2-Diacyl-sn-glycerol (dihexadecanoyl, n-C16:0) + Ethanolamine phosphate  (cytosol)
   Genes: ABAYE1520 or ABAYE3825

16. Diacylglycerol kinase (n-C16:0), EC 2.7.1.107
   1,2-Diacyl-sn-glycerol (dihexadecanoyl, n-C16:0) + ATP C10H12N5O13P3 → ADP C10H12N5O10P2 + H+ + 1,2-dihexadecanoyl-sn-glycerol 3-phosphate  (cytosol)
   Genes: ABAYE0824

17. PLCC
   Phosphatidylcholine(16:0/16:0) ⇌ 1,2-Diacyl-sn-glycerol (dihexadecanoyl, n-C16:0) + Choline phosphate  (cytosol)
   Genes: ABAYE1520 or ABAYE3825

18. PLCG
   Phosphatidylglycerol (dihexadecanoyl, n-C16:0) ⇌ 1,2-Diacyl-sn-glycerol (dihexadecanoyl, n-C16:0) + Glycerol 3-phosphate  (cytosol)
   Genes: ABAYE1520 or ABAYE3825

19. ACTF
   Acetyl-CoA + Glycerol 3-phosphate → 2-acyl-sn-glycerol 3-phosphate + CoA  (cytosol)
   Genes: ABAYE0497 or ABAYE0625 or ABAYE1513 or ABAYE1675 or ABAYE1715 or ABAYE2153 or ABAYE2367 or ABAYE2457 or ABAYE2483 or ABAYE3572 or ABAYE3588 or ABAYE3697

20. PSPHL
   Phosphatidylserine (dihexadecanoyl, n-C16:0) → 2-acyl-sn-glycero-3-phosphoserine + 0.041 Beta hydroxy dodecanoic acid + 0.015 Decanoic acid + 0.048 Dodecanoic acid + 0.017 Heptadecanoic acid + 0.016 Heptadecenoic acid + 0.281 Hexadecanoic acid + 0.192 Hexadecenoic acid + 0.008 Octadecanoic acid + 0.375 Octadecenoic acid + 0.003 Pentadecanoic acid + 0.003 Tetradecanoic acid  (cytosol)
   Genes: ABAYE1646

21. Phosphatidylglycerol phosphate phosphatase (n-C16:0), EC 3.1.3.27
   H2O + Phosphatidylglycerophosphate (dihexadecanoyl, n-C16:0) → Phosphatidylglycerol (dihexadecanoyl, n-C16:0) + Phosphate  (cytosol)
   Genes: ABAYE0749 or ABAYE3269

22. Glycerophosphodiester phosphodiesterase (Glycerophosphoethanolamine), EC 3.1.4.2, 3.1.4.46
   Sn-Glycero-3-phosphoethanolamine + H2O → Ethanolamine + Glycerol 3-phosphate + H+  (cytosol)
   Genes: ABAYE0604 or ABAYE0826

23. Ethanolamine ammonia-lyase, EC 4.3.1.7
   Ethanolamine → Acetaldehyde + Ammonium  (cytosol)
   Genes: ABAYE1457 and ABAYE1458

24. PCPHL
   Phosphatidylcholine(16:0/16:0) → 2-acyl-sn-glycero-3-phosphatidylcholine + 0.041 Beta hydroxy dodecanoic acid + 0.015 Decanoic acid + 0.048 Dodecanoic acid + 0.017 Heptadecanoic acid + 0.016 Heptadecenoic acid + 0.281 Hexadecanoic acid + 0.192 Hexadecenoic acid + 0.008 Octadecanoic acid + 0.375 Octadecenoic acid + 0.003 Pentadecanoic acid + 0.003 Tetradecanoic acid  (cytosol)
   Genes: ABAYE1646

Genes: ABAYE1223, ABAYE0817, ABAYE0824, ABAYE0604, ABAYE0826, ABAYE1580, ABAYE0470, ABAYE0104, ABAYE3463, ABAYE0749, ABAYE3269, ABAYE1457, ABAYE1458, ABAYE0497, ABAYE0625, ABAYE1513, ABAYE1675, ABAYE1715, ABAYE2153, ABAYE2367, ABAYE2457, ABAYE2483, ABAYE3572, ABAYE3588, ABAYE3697, ABAYE0397, ABAYE1646, ABAYE1520, ABAYE3825